Thiamine metabolism in Listeria monocytogenes serotype 4b str. 02-1103
Subsystem of 1196171.3 (emmamglass/PATHGENN), a genome-scale metabolic model of Listeria monocytogenes serotype 4b str. 02-1103. It holds 10 reactions and 12 genes.
The model file names no subsystems; reactions are grouped by the subsystem or pathway that their identifiers have in BiGG, VMH, KEGG or MetaCyc, so a group may be only a fragment of its pathway.
The model names genes by KEGG entries, such as lmf:LMOf2365_0335. These are probably homologs, not this organism's own genes.

1. Hydroxymethylpyrimidine Kinase (Phosphorylating), EC 2.7.1.49
   Toxopyrimidine + ATP <-> ADP + H+ + 4-Amino-5-phosphomethyl-2-methylpyrimidine  (cytosol)
   Genes: lmf:LMOf2365_0335

2. Hydroxymethylpyrimidine Phosphokinase, EC 2.7.4.7
   4-Amino-5-phosphomethyl-2-methylpyrimidine + ATP <-> 4-Amino-2-methyl-5-diphosphomethylpyrimidine + ADP  (cytosol)
   Genes: lmf:LMOf2365_0335

3. Tmp-Ppase, EC 2.5.1.3
   H+ + 4-Methyl-5--2-phosphoethyl-thiazole + 4-Amino-2-methyl-5-diphosphomethylpyrimidine <-> Thiamine phosphate + PPi  (cytosol)
   Genes: lmf:LMOf2365_0336

4. Rxnqt-4191.D, EC 3.1.3.-, 3.1.3.100, 3.1.3.2
   H2O + Thiamine phosphate -> Thiamin + Phosphate + H+  (cytosol)
   Genes: lmf:LMOf2365_1847 or llm:llmg_1854 or lmf:LMOf2365_1349 or psuu:Psuf_007680 or ach:Achl_0061

5. Thiamine Pyrophosphokinase, EC 2.7.6.2
   ATP + Thiamin <-> AMP + TPP + H+  (cytosol)
   Genes: lmf:LMOf2365_1845

6. Thiamin Diphosphate Phosphohydrolase, EC 3.6.1.15
   H2O + TPP <-> Phosphate + H+ + Thiamine phosphate  (cytosol)
   Genes: lmf:LMOf2365_1847 or lmf:LMOf2365_1349 or psuu:Psuf_007680 or ach:Achl_0061

7. ATP:thiamine phosphotransferase, EC 2.7.1.89
   ADP + Thiamine phosphate -> ATP + Thiamin  (cytosol)
   Genes: psky:A6B44_06485

8. Hydroxyethylthiazole Kinase, EC 2.7.1.50
   4-Methyl-5--2-hydroxyethyl-thiazole + ATP <-> 4-Methyl-5--2-phosphoethyl-thiazole + ADP + H+  (cytosol)
   Genes: lmc:Lm4b_00335

9. 1-Deoxy-D-Xylulose-5-Phosphate Synthase, EC 2.2.1.7
   Pyruvate + H+ + Glyceraldehyde3-phosphate -> CO2 + 1-deoxy-D-xylulose5-phosphate  (cytosol)
   Genes: lmf:LMOf2365_1382

10. Thiamin Hydrolase, EC 3.5.99.2
   Toxopyrimidine + 4-Methyl-5--2-hydroxyethyl-thiazole -> H2O + Thiamin  (cytosol)
   Genes: lmf:LMOf2365_0333

Genes: lmf:LMOf2365_0335, lmc:Lm4b_00335, lmf:LMOf2365_0336, lmf:LMOf2365_1847, llm:llmg_1854, lmf:LMOf2365_1349, psuu:Psuf_007680, ach:Achl_0061, psky:A6B44_06485, lmf:LMOf2365_1845, lmf:LMOf2365_1382, lmf:LMOf2365_0333